A KEGG organism pathway
Organism: Sinorhizobium terangae (Prokaryotes > Bacteria > Alphaproteobacteria > Sinorhizobium)
Derived from the reference map by orthology, which does not show that the pathway is active here.

Reaction sequence 1
1. D-Fructose 6-phosphate => D-Glucosamine 6-phosphate. L-Glutamine + D-Fructose 6-phosphate <=> L-Glutamate + D-Glucosamine 6-phosphate (R00768, EC 2.6.1.16). Catalysed by glutamine---fructose-6-phosphate transaminase (isomerizing): glmS (QA637_06275), QA637_17715, glmS (QA637_29250).
2. D-Glucosamine 6-phosphate => alpha-D-Glucosamine 1-phosphate. alpha-D-Glucosamine 1-phosphate <=> D-Glucosamine 6-phosphate (R02060, EC 5.4.2.10). Catalysed by phosphoglucosamine mutase: glmM (QA637_13835).
3. alpha-D-Glucosamine 1-phosphate => N-Acetyl-alpha-D-glucosamine 1-phosphate. Acetyl-CoA + alpha-D-Glucosamine 1-phosphate <=> CoA + N-Acetyl-alpha-D-glucosamine 1-phosphate (R05332, EC 2.3.1.157). Catalysed by bifunctional UDP-N-acetylglucosamine pyrophosphorylase / glucosamine-1-phosphate N-acetyltransferase: glmU (QA637_06270).
4. N-Acetyl-alpha-D-glucosamine 1-phosphate => UDP-N-acetyl-alpha-D-glucosamine. UTP + N-Acetyl-alpha-D-glucosamine 1-phosphate <=> Diphosphate + UDP-N-acetyl-alpha-D-glucosamine (R00416, EC 2.7.7.23). Catalysed by bifunctional UDP-N-acetylglucosamine pyrophosphorylase / glucosamine-1-phosphate N-acetyltransferase: glmU.
5. UDP-N-acetyl-alpha-D-glucosamine => UDP-N-acetyl-3-(1-carboxyvinyl)-D-glucosamine. Phosphoenolpyruvate + UDP-N-acetyl-alpha-D-glucosamine <=> UDP-N-acetyl-3-(1-carboxyvinyl)-D-glucosamine + Orthophosphate (R00660, EC 2.5.1.7). Catalysed by UDP-N-acetylglucosamine 1-carboxyvinyltransferase: murA (QA637_01070).
6. UDP-N-acetyl-3-(1-carboxyvinyl)-D-glucosamine => UDP-N-acetylmuramate. UDP-N-acetylmuramate + NAD+ <=> UDP-N-acetyl-3-(1-carboxyvinyl)-D-glucosamine + NADH + H+ (R03191, EC 1.3.1.98). Catalysed by UDP-N-acetylmuramate dehydrogenase: murB (QA637_10920). Alternatively: UDP-N-acetylmuramate + NADP+ <=> UDP-N-acetyl-3-(1-carboxyvinyl)-D-glucosamine + NADPH + H+ (R03192, EC 1.3.1.98). Catalysed by UDP-N-acetylmuramate dehydrogenase: murB.

Reaction sequence 2
1. D-Glucose 1-phosphate => dTDP-glucose. dTTP + D-Glucose 1-phosphate <=> Diphosphate + dTDP-glucose (R02328, EC 2.7.7.24). Catalysed by glucose-1-phosphate thymidylyltransferase: rfbA (QA637_23505), rfbA (QA637_24970).
2. dTDP-glucose => dTDP-4-oxo-6-deoxy-D-glucose. dTDP-glucose <=> dTDP-4-oxo-6-deoxy-D-glucose + H2O (R06513, EC 4.2.1.46). Catalysed by dTDP-glucose 4,6-dehydratase: rfbB (QA637_23515), rfbB (QA637_24980).
3. dTDP-4-oxo-6-deoxy-D-glucose <=> dTDP-4-dehydro-beta-L-rhamnose (R06514, EC 5.1.3.13). Catalysed by dTDP-4-dehydrorhamnose 3,5-epimerase: rfbC (QA637_12395), rfbC (QA637_23510), rfbC (QA637_24975).
4. dTDP-4-dehydro-beta-L-rhamnose => dTDP-L-rhamnose. dTDP-L-rhamnose + NADP+ <=> dTDP-4-dehydro-beta-L-rhamnose + NADPH + H+ (R02777, EC 1.1.1.133). Catalysed by dTDP-4-dehydrorhamnose reductase: rfbD (QA637_24985).

Reaction sequence 3
1. alpha-D-Glucose => alpha-D-Glucose 6-phosphate. ATP + alpha-D-Glucose <=> ADP + alpha-D-Glucose 6-phosphate (R01786, EC 2.7.1.2). Catalysed by glucokinase: QA637_17515.
2. alpha-D-Glucose 6-phosphate => D-Glucose 1-phosphate. D-Glucose 1-phosphate <=> alpha-D-Glucose 6-phosphate (R00959, EC 5.4.2.2). Catalysed by phosphoglucomutase: QA637_14420.
3. D-Glucose 1-phosphate => UDP-glucose. UTP + D-Glucose 1-phosphate <=> Diphosphate + UDP-glucose (R00289, EC 2.7.7.9). Catalysed by UTP--glucose-1-phosphate uridylyltransferase: galU (QA637_14240), QA637_23125.

Reaction sequence 4
1. UDP-glucose => UDP-glucuronate. UDP-glucose + H2O + 2 NAD+ <=> UDP-glucuronate + 2 NADH + 2 H+ (R00286, EC 1.1.1.22). Catalysed by UDPglucose 6-dehydrogenase: rkpK (QA637_03575).
2. UDP-glucuronate => UDP-D-xylose. UDP-glucuronate <=> UDP-D-xylose + CO2 (R01384, EC 4.1.1.35). Catalysed by UDP-glucuronate decarboxylase: QA637_20690, QA637_23585, QA637_27780.
3. UDP-D-xylose <=> UDP-L-arabinose. UDP-L-arabinose <=> UDP-D-xylose (R01473, EC 5.1.3.5). Catalysed by UDP-arabinose 4-epimerase: galE (QA637_23590).

Reaction sequence 5
1. UDP-N-acetyl-alpha-D-glucosamine <=> UDP-N-acetyl-D-mannosamine (R00420, EC 5.1.3.14). Catalysed by UDP-N-acetylglucosamine 2-epimerase (non-hydrolysing): wecB (QA637_25065).
2. UDP-N-acetyl-D-mannosamine => UDP-N-acetyl-D-mannosaminouronate. UDP-N-acetyl-D-mannosamine + 2 NAD+ + H2O <=> UDP-N-acetyl-D-mannosaminouronate + 2 NADH + 2 H+ (R03317, EC 1.1.1.336). Catalysed by UDP-N-acetyl-D-mannosaminuronic acid dehydrogenase: wecC (QA637_25070).

Reaction sequence 6 (genes listed for only part of it)
1. D-Glucose 1-phosphate => CDP-glucose. CTP + D-Glucose 1-phosphate <=> Diphosphate + CDP-glucose (R00956, EC 2.7.7.33). Catalysed by glucose-1-phosphate cytidylyltransferase: rfbF (QA637_12380), rfbF (QA637_20780).
2. CDP-glucose => CDP-4-dehydro-6-deoxy-D-glucose. CDP-glucose <=> CDP-4-dehydro-6-deoxy-D-glucose + H2O (R02426, EC 4.2.1.45). Catalysed by CDP-glucose 4,6-dehydratase: rfbG (QA637_12385), rfbG (QA637_20775).
3. CDP-4-dehydro-6-deoxy-D-glucose => CDP-4-dehydro-3,6-dideoxy-D-glucose. CDP-4-dehydro-3,6-dideoxy-D-glucose + NAD+ + H2O <=> CDP-4-dehydro-6-deoxy-D-glucose + NADH + H+ (R03391, EC 1.17.1.1). Catalysed by CDP-4-dehydro-6-deoxyglucose reductase, E1: QA637_20770. Alternatively: CDP-4-dehydro-3,6-dideoxy-D-glucose + NADP+ + H2O <=> CDP-4-dehydro-6-deoxy-D-glucose + NADPH + H+ (R03392, EC 1.17.1.1). Catalysed by CDP-4-dehydro-6-deoxyglucose reductase, E1: QA637_20770.
4. CDP-4-dehydro-3,6-dideoxy-D-glucose => CDP-3,6-dideoxy-D-glucose. Reaction R04265. No gene is listed for this step.
5. CDP-3,6-dideoxy-D-glucose <=> CDP-3,6-dideoxy-D-mannose (R04266, EC 5.1.3.10). Catalysed by CDP-paratose 2-epimerase: QA637_27805.

Reaction sequence 7 (genes listed for only part of it)
1. D-Ribulose 5-phosphate => D-Arabinose 5-phosphate. D-Arabinose 5-phosphate <=> D-Ribulose 5-phosphate (R01530, EC 5.3.1.13). Catalysed by arabinose-5-phosphate isomerase: QA637_00990.
2. D-Arabinose 5-phosphate => 3-Deoxy-D-manno-octulosonate 8-phosphate. 3-Deoxy-D-manno-octulosonate 8-phosphate + Orthophosphate <=> Phosphoenolpyruvate + D-Arabinose 5-phosphate + H2O (R03254, EC 2.5.1.55). Catalysed by 2-dehydro-3-deoxyphosphooctonate aldolase (KDO 8-P synthase): kdsA (QA637_05425).
3. 3-Deoxy-D-manno-octulosonate 8-phosphate => 3-Deoxy-D-manno-octulosonate. Reaction R03350. No gene is listed for this step.
4. 3-Deoxy-D-manno-octulosonate => CMP-3-deoxy-D-manno-octulosonate. CTP + 3-Deoxy-D-manno-octulosonate <=> Diphosphate + CMP-3-deoxy-D-manno-octulosonate (R03351, EC 2.7.7.38). Catalysed by 3-deoxy-manno-octulosonate cytidylyltransferase (CMP-KDO synthetase): QA637_17835.

Reaction sequence 8 (genes listed for only part of it)
1. 1,6-Anhydro-N-acetyl-beta-muramate => N-Acetylmuramic acid 6-phosphate. ATP + 1,6-Anhydro-N-acetyl-beta-muramate + H2O <=> ADP + N-Acetylmuramic acid 6-phosphate (R12755, EC 2.7.1.170). Catalysed by anhydro-N-acetylmuramic acid kinase: QA637_07300.
2. N-Acetylmuramic acid 6-phosphate => N-Acetylmuramate. Reaction R11785. No gene is listed for this step.
3. N-Acetylmuramate => N-Acetylmuramic acid alpha-1-phosphate. N-Acetylmuramate + ATP <=> N-Acetylmuramic acid alpha-1-phosphate + ADP (R11024, EC 2.7.1.221). Catalysed by N-acetylmuramate 1-kinase: tsaE (QA637_16890).
4. N-Acetylmuramic acid alpha-1-phosphate => UDP-N-acetylmuramate. N-Acetylmuramic acid alpha-1-phosphate + UTP <=> UDP-N-acetylmuramate + Diphosphate (R11025, EC 2.7.7.99). Catalysed by N-acetyl-alpha-D-muramate 1-phosphate uridylyltransferase: QA637_16885.

Further reactions
- UDP-N-acetyl-alpha-D-glucosamine => UDP-N-acetyl-2-amino-2-deoxy-D-glucuronate. UDP-N-acetyl-alpha-D-glucosamine + 2 NAD+ + H2O <=> UDP-N-acetyl-2-amino-2-deoxy-D-glucuronate + 2 NADH + 2 H+ (R00421, EC 1.1.1.136). Catalysed by UDP-N-acetyl-D-glucosamine dehydrogenase: QA637_20880.
- UDP-N-acetyl-2-amino-2-deoxy-D-glucuronate => UDP-2-acetamido-2-deoxy-alpha-D-ribo-hex-3-uluronate. UDP-N-acetyl-2-amino-2-deoxy-D-glucuronate + NAD+ <=> UDP-2-acetamido-2-deoxy-alpha-D-ribo-hex-3-uluronate + NADH + H+ (R10140, EC 1.1.1.335). Catalysed by UDP-N-acetyl-2-amino-2-deoxyglucuronate dehydrogenase: QA637_21005.
- D-Fructose 6-phosphate <=> D-Mannose 6-phosphate. D-Mannose 6-phosphate <=> D-Fructose 6-phosphate (R00772, EC 5.3.1.8). Catalysed by mannose-6-phosphate isomerase: pmi (QA637_15170).
- N-Acetyl-D-glucosamine => N-Acetyl-D-glucosamine 6-phosphate. ATP + N-Acetyl-D-glucosamine <=> ADP + N-Acetyl-D-glucosamine 6-phosphate (R01201, EC 2.7.1.59). Catalysed by N-acetylglucosamine kinase: QA637_17730.
- UDP-glucuronate <=> UDP-D-galacturonate (R01385, EC 5.1.3.6). Catalysed by UDP-glucuronate 4-epimerase: QA637_03580.
- UDP-glucose <=> UDP-alpha-D-galactose (R00291, EC 5.1.3.2). Catalysed by UDP-glucose 4-epimerase: galE (QA637_00905), galE (QA637_23205), QA637_25000.
- D-Glucose 1-phosphate => ADP-glucose. ATP + D-Glucose 1-phosphate <=> Diphosphate + ADP-glucose (R00948, EC 2.7.7.27). Catalysed by glucose-1-phosphate adenylyltransferase: glgC (QA637_14410).
- dTDP-6-deoxy-beta-L-talose <=> dTDP-L-rhamnose (R10279, EC 5.1.3.25). Catalysed by dTDP-L-rhamnose 4-epimerase: QA637_20695, QA637_27810.
- alpha-D-Glucose 6-phosphate <=> D-Fructose 6-phosphate (R13199, EC 5.3.1.9). Catalysed by glucose-6-phosphate isomerase: pgi (QA637_00610).
- UDP-glucose => UDP-6-sulfoquinovose. UDP-glucose + Sulfite <=> UDP-6-sulfoquinovose + H2O (R05775, EC 3.13.1.1). Catalysed by UDP-sulfoquinovose synthase: QA637_13900.
- N-Acetyl-D-glucosamine => N-Acetyl-alpha-D-glucosamine 1-phosphate. N-Acetyl-D-glucosamine + ATP <=> N-Acetyl-alpha-D-glucosamine 1-phosphate + ADP (R08968, EC 2.7.1.162, 2.7.1.-). Catalysed by N-acetylmuramate 1-kinase: tsaE.
- D-Fructose => D-Fructose 6-phosphate. ATP + D-Fructose <=> ADP + D-Fructose 6-phosphate (R00760, EC 2.7.1.4). Catalysed by fructokinase: QA637_00605, QA637_15180.

The pathway described above: Biosynthesis of nucleotide sugars - Sinorhizobium terangae
KEGG pathway steg01250
Class: Pathway map

Modules complete in this genome
- UDP-Glc biosynthesis, Glc => UDP-Glc (M00549)
- dTDP-L-Rha biosynthesis, Glc-1P => dTDP-L-Rha (M00793)
- UDP-GlcNAc biosynthesis, prokaryotes, Fru-6P => UDP-GlcNAc (M00909)
- UDP-MurNAc biosynthesis, Fru-6P => UDP-MurNAc (M00995)
- UDP-Xyl/L-Ara biosynthesis, UDP-Glc => UDP-Xyl => UDP-L-Ala (M00997)
- UDP-GlcA/GalA biosynthesis, UDP-Glc => UDP-GlcA => UDP-GalA (M00999)
- UDP-ManNAcA biosynthesis, UDP-GlcNAc => UDP-ManNAcA (M01014)
